2702.467 (emmamglass/bacterialvaginosis_interactions): Amino sugar and nucleotide sugar metabolism
Organism: Gardnerella vaginalis
11 reactions and 8 genes.
The model file names no subsystems; reactions are grouped by the subsystem or pathway that their identifiers have in BiGG, VMH, KEGG or MetaCyc, so a group may be only a fragment of its pathway.
Gene identifiers with a prefix, such as gvg:HMPREF0421_20175, appear to be sequence matches in KEGG and can belong to other species.

1. N-Acetyl-D-glucosamine 6-phosphate 2-epimerase, EC 5.1.3.9
   N-Acetyl-D-glucosamine 6-phosphate ⇌ N-Acetylmannosamine 6-phosphate  (cytosol)
   Genes: gvg:HMPREF0421_20175

2. ATP:N-acyl-D-mannosamine 6-phosphotransferase, EC 2.7.1.60
   ATP + N-Acetyl-D-mannosamine ⇌ ADP + H+ + N-Acetylmannosamine 6-phosphate  (cytosol)

3. Phosphoenolpyruvate:Udp-N-Acetyl-D-Glucosamine 1-Carboxyvinyl-Transferase, EC 2.5.1.7
   UDP-N-acetylglucosamine + Phosphoenolpyruvate → UDP-N-acetylglucosamine enolpyruvate + Phosphate  (cytosol)
   Genes: gvh:HMPREF9231_1225

4. UDP-N-acetylmuramate:NADP+ oxidoreductase, EC 1.1.1.158, 1.3.1.98
   NADP + UDP-MurNAc ⇌ NADPH + H+ + UDP-N-acetylglucosamine enolpyruvate  (cytosol)
   Genes: gvh:HMPREF9231_0227

5. UDP-N-acetylmuramate:NADP+ oxidoreductase, EC 1.1.1.158, 1.3.1.98
   UDP-MurNAc + NAD ⇌ NADH + H+ + UDP-N-acetylglucosamine enolpyruvate  (cytosol)
   Genes: gvh:HMPREF9231_0227

6. Udp-4-Deoxy-4-Formamido-L-Arabinose:Undecaprenyl-Phosphate 4-Deoxy-4-Formamido-L-Arabinosyltransferase, EC 2.4.2.-, 2.7.8.30
   UDP-L-Ara4FN + H+ + Undecaprenylphosphate ⇌ Undecaprenyl phosphate alpha-L-Ara4FN + UDP  (cytosol)
   Genes: pmai:CF386_11325

7. N-Acetyl-D-glucosamine-6-phosphate amidohydrolase, EC 3.5.1.25
   H2O + N-Acetyl-D-glucosamine 6-phosphate ⇌ Acetate + D-Glucosamine phosphate  (cytosol)
   Genes: gvh:HMPREF9231_0061 or gvg:HMPREF0421_20182

8. Phosphoglucosamine Mutase, EC 5.4.2.10
   D-Glucosamine phosphate ⇌ D-Glucosamine1-phosphate  (cytosol)
   Genes: gvg:HMPREF0421_20430

9. D-Glucosamine-6-Phosphate Aminohydrolase (Ketol Isomerizing), EC 3.5.99.6
   H2O + D-Glucosamine phosphate ⇌ NH3 + 6-O-phosphonato-beta-D-fructofuranose  (cytosol)
   Genes: gvh:HMPREF9231_0060

10. UDP-N-acetyl-D-glucosamine 2-epimerase, EC 3.2.1.183, 5.1.3.14
   UDP-N-acetylglucosamine + H2O ⇌ N-Acetyl-D-mannosamine + UDP  (cytosol)

11. N-Acetyl-D-Mannosamine N-Acetylmannosaminohydrolase, EC 3.2.1.-, 5.1.3.14
   UDP + N-Acetyl-D-mannosamine ⇌ UDP-N-acetyl-D-mannosamine + H2O  (cytosol)